Pyruvate metabolism in an organism or community that the file does not name
Subsystem of Bacteroides_34 (cgj-tang/MAMBO_MCMC_run), a genome-scale metabolic model of an organism or community that the file does not name. It holds 8 reactions and 12 genes.
The model file names no subsystems; reactions are grouped by the subsystem or pathway that their identifiers have in BiGG, VMH, KEGG or MetaCyc, so a group may be only a fragment of its pathway.

1. S Lactoylglutathione methylglyoxal lyase isomerizing (rxn01834_c0), EC 4.4.1.5
   (R)-S-Lactoylglutathione <=> GSH + 2-Oxopropanal  (cytosol_0)
   Genes: kb|g.2291.peg.4398

2. (S)-lactaldehyde:NAD+ oxidoreductase (rxn01053_c0), EC 1.2.1.-, 1.2.1.21, 1.2.1.22
   H2O + NAD + L-Lactaldehyde <=> NADH + 2 H+ + L-Lactate  (cytosol_0)
   Genes: kb|g.2291.peg.2476

3. Acetyl-CoA:formate C-acetyltransferase (rxn00157_c0), EC 2.3.1.54
   Acetyl-CoA + Formate <=> CoA + Pyruvate  (cytosol_0)
   Genes: ((kb|g.2291.peg.2914) or (kb|g.2291.peg.4219)) or ((kb|g.2291.peg.4528) or (kb|g.2291.peg.2131))

4. Lactate ferricytochrome c 2 oxidoreductase (rxn00146_c0), EC 1.1.2.4
   2 Cytochrome c3+ + D-Lactate <=> Pyruvate + 2 H+ + 2 Cytochrome c2+  (cytosol_0)
   Genes: kb|g.2291.peg.705

5. Lactate NAD oxidoreductase (rxn00500_c0), EC 1.1.1.28
   NAD + D-Lactate <=> NADH + Pyruvate + H+  (cytosol_0)
   Genes: kb|g.2291.peg.705

6. ATP:pyruvate,orthophosphate phosphotransferase (rxn00151_c0), EC 2.7.9.1
   ATP + Phosphate + Pyruvate + H+ <=> PPi + AMP + Phosphoenolpyruvate  (cytosol_0)
   Genes: kb|g.2291.peg.1217

7. (S)-Malate:NADP+ oxidoreductase(oxaloacetate-decarboxylating) (rxn00161_c0), EC 1.1.1.40
   NADP + L-Malate => NADPH + CO2 + Pyruvate  (cytosol_0)
   Genes: kb|g.2291.peg.1539

8. Oxaloacetate carboxy-lyase (rxn00162_c0), EC 1.1.1.38, 1.1.1.40, 4.1.1.112
   Oxaloacetate + H+ => CO2 + Pyruvate  (cytosol_0)
   Genes: ((kb|g.2291.peg.3250) or (kb|g.2291.peg.905)) or (kb|g.2291.peg.3522)

Genes: kb|g.2291.peg.4398, kb|g.2291.peg.2476, kb|g.2291.peg.2914, kb|g.2291.peg.4219, kb|g.2291.peg.4528, kb|g.2291.peg.2131, kb|g.2291.peg.1539, kb|g.2291.peg.705, kb|g.2291.peg.3250, kb|g.2291.peg.905, kb|g.2291.peg.3522, kb|g.2291.peg.1217